Peptidoglycan biosynthesis in OM182 bacterium BACL3 MAG-120619-bin3
Subsystem of 1655593.0 (lanl/friendlyNets), a genome-scale metabolic model of OM182 bacterium BACL3 MAG-120619-bin3. It holds 6 reactions and 4 genes.
The model file names no subsystems; reactions are grouped by the subsystem or pathway that their identifiers have in BiGG, VMH, KEGG or MetaCyc, so a group may be only a fragment of its pathway.

1. UDP-N-acetylmuramoyl-L-alanyl-D-glutamyl-L-lysine:alanyl-D-alanine (rxn03141_c0), EC 6.3.2.10
   UDP-N-acetylmuramoyl-L-alanyl-gamma-D-glutamyl-L-lysine + ATP + Ala-Ala => ADP + Phosphate + H+ + UDPMurAc(oyl-L-Ala-D-gamma-Glu-L-Lys-D-Ala-D-Ala)  (cytosol)
   Genes: KRO80971.1

2. UDPMurAc(oyl-L-Ala-D-gamma-Glu-L-Lys-D-Ala-D-Ala):undecaprenyl-phosphate phospho-N-acetylmuramoyl-pentapeptide-transferase (rxn03903_c0), EC 2.7.8.13
   Undecaprenylphosphate + UDPMurAc(oyl-L-Ala-D-gamma-Glu-L-Lys-D-Ala-D-Ala) <=> MurAc(oyl-L-Ala-D-gamma-Glu-L-Lys-D-Ala-D-Ala)-diphospho- undecaprenol + UMP  (cytosol)
   Genes: KRO80972.1

3. UDP-N-acetylmuramoyl-L-alanyl-gamma-D-glutamyl-meso-2,6-diaminopimeloyl-D-alanyl-D-alanine:undecaprenyl-phosphate phospho-N-acetylmuramoyl-pentapeptide-transferase (rxn03904_c0), EC 2.7.8.13
   UDP-N-acetylmuramoyl-L-alanyl-D-glutamyl-6-carboxy-L-lysyl-D-alanyl- D-alanine + Undecaprenylphosphate <=> UMP + Undecaprenyl-diphospho-N-acetylmuramoyl-L-alanyl-D-glutamyl-meso-2-6-diaminopimeloyl-D-alanyl-D-alanine  (cytosol)
   Genes: KRO80972.1

4. UDP-N-acetyl-D-glucosamine:undecaprenyl-diphospho-N-acetylmuramoyl-L-alanyl-gamma-D-glutamyl-meso-2,6-diaminopimeloyl-D-alanyl-D-alanine 4-beta-N-acetylglucosaminlytransferase (rxn03408_c0), EC 2.4.1.227
   UDP-N-acetylglucosamine + Undecaprenyl-diphospho-N-acetylmuramoyl-L-alanyl-D-glutamyl-meso-2-6-diaminopimeloyl-D-alanyl-D-alanine <=> UDP + Undecaprenyl-diphospho-N-acetylmuramoyl--N-acetylglucosamine-L-ala-D-glu-meso-2-6-diaminopimeloyl-D-ala-D-ala  (cytosol)
   Genes: KRO80975.1

5. UDP-N-acetyl-D-glucosamine:N-acetyl-alpha-D-muramyl(oyl-L-Ala-gamma-D-Glu-L-Lys-D-Ala-D-Ala)-diphosphoundecaprenol 4-beta-N-acetylglucosaminlytransferase (rxn03933_c0), EC 2.4.1.227
   UDP-N-acetylglucosamine + MurAc(oyl-L-Ala-D-gamma-Glu-L-Lys-D-Ala-D-Ala)-diphospho- undecaprenol <=> Undecaprenyl-diphospho-N-acetylmuramoyl-(N-acetylglucosamine)-L-alanyl-gamma-D-glutamyl-L-lysyl-D-alanyl-D-alanine + UDP  (cytosol)
   Genes: KRO80975.1

6. Undecaprenyl-diphosphate phosphohydrolase (rxn03901_c0), EC 3.6.1.27
   H2O + Bactoprenyl diphosphate => Phosphate + 2 H+ + Undecaprenylphosphate  (cytosol)
   Genes: KRO78930.1

Genes: KRO80975.1, KRO80972.1, KRO80971.1, KRO78930.1